Fructose and mannose metabolism in Enterococcus faecium 9730219 1
Subsystem of AGORA2 Enterococcus faecium 9730219 1, a genome-scale metabolic model of Enterococcus faecium 9730219 1, version 2.01. It holds 9 reactions and 9 genes.

reaction | equation | compartment | EC | gene rule | PMID
D-Fructose 1-Phosphate D-Glyceraldehyde-3-Phosphate-Lyase | D-Fructose 1-phosphate <=> Dihydroxyacetone phosphate + D-Glyceraldehyde | cytosol | 4.1.2.13 | SG7_RS04800 or SG7_RS12720 | -
Hexokinase (D-Mannose:ATP) | ATP + D-Mannose => ADP + H+ + D-Mannose 6-phosphate | cytosol | 2.7.1.1, 2.7.1.7 | - | -
Mannose-6-Phosphate Isomerase | D-Mannose 6-phosphate <=> D-Fructose 6-phosphate | cytosol | 5.3.1.8 | SG7_RS14605 or SG7_RS11375 | -
D-Fructose-6-phosphate D-erythrose-4-phosphate-lyase | D-Fructose 6-phosphate + phosphate => Acetyl phosphate + D-Erythrose 4-phosphate + H2O | cytosol | 4.1.2.22 | SG7_RS05635 | -
mannitol-1-phosphate 5-dehydrogenase | D-Mannitol 1-phosphate + NAD+ <=> D-Fructose 6-phosphate + H+ + NADH | cytosol | 1.1.1.17 | SG7_RS14565 | -
sorbitol-6-phosphate dehydrogenase | NAD+ + D-Sorbitol 6-phosphate <=> D-Fructose 6-phosphate + H+ + NADH | cytosol | 1.1.1.140 | SG7_RS06340 | -
Phosphomannomutase | D-Mannose 1-phosphate <=> D-Mannose 6-phosphate | cytosol | 5.4.2.8 | SG7_RS10555 | -
Hexokinase (D-Fructose:ATP) | ATP + D-Fructose => ADP + D-Fructose 6-phosphate + H+ | cytosol | 2.7.1.1, 2.7.1.4 | - | -
Alpha-galactosidase (EC 3.2.1.22) | H2O + mannotriose (beta-1,4) <=> D-Galactose + Melibiose | cytosol | 3.2.1.22 | SG7_RS05960 | -

Genes: SG7_RS05635, SG7_RS04800, SG7_RS12720, SG7_RS14565, SG7_RS14605, SG7_RS11375, SG7_RS05960, SG7_RS10555, SG7_RS06340